De Novo Triacylglycerol Biosynthesis TG(20:0/i-13:0/i-22:0) (SMP0034126, PW035028)

Organism: Homo sapiens
Category: Metabolite Pathway / Metabolic

Description:
A triglyceride (TG, triacylglycerol, TAG, or triacylglyceride) is an ester derived from glycerol and three fatty acids. Triglycerides are the main constituents of body fat in humans and other animals, as well as vegetable fat. They are also present in the blood to enable the bidirectional transference of adipose fat and blood glucose from the liver, and are a major component of human skin oils. (Wikipedia) De novo biosynthesis of triglycerides is also known as the phosphatidic acid pathway, and it is mainly associated with the liver and adipose tissue. All membrane-localized enzymes are coloured dark green in the image. First, dihydroxyacetone phosphate (or glycerone phosphate) from glycolysis is used by the cytosolic enzyme glycerol-3-phosphate dehydrogenase [NAD(+)] to synthesize sn-glycerol 3-phosphate. Second, the mitochondrial outer membrane enzyme glycerol-3-phosphate acyltransferase esterifies an acyl-group to the sn-1 position of sn-glycerol 3-phosphate to form 1-acyl-sn-glycerol 3-phosphate (lysophosphatidic acid or LPA). The next three steps are localized to the endoplasmic reticulum membrane. The enzyme 1-acyl-sn-glycerol-3-phosphate acyltransferase converts LPA into phosphatidic acid (1,2-diacyl-sn-glycerol 3-phosphate) by esterifying an acyl-group to the sn-2 position of the glycerol backbone. Next, magnesium-dependent phosphatidate phosphatase catalyzes the conversion of phosphatidic acid into diacylglycerol. Last, the enzyme diacylglycerol O-acyltransferase synthesizes triacylglycerol from diacylglycerol and a fatty acyl-CoA.

Proteins:
Glycerol-3-phosphate acyltransferase 1, mitochondrial (GPAM, Q9HCL2); Glycerol-3-phosphate dehydrogenase [NAD(+)], cytoplasmic (GPD1, P21695); 1-acyl-sn-glycerol-3-phosphate acyltransferase alpha (AGPAT1, Q99943); Diacylglycerol O-acyltransferase 1 (DGAT1, O75907); Phosphatidate phosphatase LPIN1 (LPIN1, Q14693)

Metabolites:
Coenzyme A; DG(20:0/i-13:0/0:0); Dihydroxyacetone phosphate; Eicosanoyl-CoA; Glycerol 3-phosphate; Hydrogen Ion; Isodocosanoyl-CoA; Isotridecanoyl-CoA; LPA(20:0/0:0); NAD; NADH; PA(20:0/i-13:0); Phosphate; TG(20:0/i-13:0/i-22:0); Water

Reactions and transport:
1. NADH + Dihydroxyacetone phosphate + Hydrogen Ion => NAD + Glycerol 3-phosphate; enzyme: Glycerol-3-phosphate dehydrogenase [NAD(+)], cytoplasmic (GPD1)
2. Eicosanoyl-CoA + Glycerol 3-phosphate => Coenzyme A + LPA(20:0/0:0); enzyme: Glycerol-3-phosphate acyltransferase 1, mitochondrial (GPAM)
3. LPA(20:0/0:0) + Isotridecanoyl-CoA => Coenzyme A + PA(20:0/i-13:0); enzyme: 1-acyl-sn-glycerol-3-phosphate acyltransferase alpha (AGPAT1)
4. Water + PA(20:0/i-13:0) => DG(20:0/i-13:0/0:0) + Phosphate; enzyme: Phosphatidate phosphatase LPIN1 (LPIN1)
5. DG(20:0/i-13:0/0:0) + Isodocosanoyl-CoA => Coenzyme A + TG(20:0/i-13:0/i-22:0); enzyme: Diacylglycerol O-acyltransferase 1 (DGAT1)

Linked pathways:
Glycolysis via Dihydroxyacetone phosphate

References:
PMID 18238778, PMID 21873652, PMID 16214399, PMID 8944226, PMID 24549054, PMID 7772607, PMID 14702039, PMID 17974005